Metabolic pathways - Phaeoacremonium minimum (part 6 of 9)
KEGG pathway tmn01100
Organism: Phaeoacremonium minimum (Eukaryotes > Fungi > Ascomycetes > Sordariomycetes)
Genes are placed on KEGG's reference pathway by orthology. The organism may not use every step.

[Further reactions]
* 3-Oxostearoyl-[acp] <=> (3R)-3-Hydroxyoctadecanoyl-[acyl-carrier protein]. 3-Oxostearoyl-[acp] + NADPH + H+ <=> (3R)-3-Hydroxyoctadecanoyl-[acyl-carrier protein] + NADP+ (R07763, EC 1.1.1.100). Catalysed by 3-oxoacyl-[acyl-carrier protein] reductase: UCRPA7_1775, UCRPA7_2020, UCRPA7_2072, UCRPA7_2328, UCRPA7_3616, UCRPA7_6174, UCRPA7_7527, UCRPA7_8527.
* Octanoic acid <=> [Lipoyl-carrier protein E2]-N6-octanoyl-L-lysine. ATP + Octanoic acid + Lipoyl-carrier protein E2 <=> [Lipoyl-carrier protein E2]-N6-octanoyl-L-lysine + AMP + Diphosphate (R12429, EC 6.3.1.20). Catalysed by lipoate---protein ligase: UCRPA7_8187.
* Hexadecanoic acid <=> Palmitoyl-CoA. Palmitoyl-CoA + H2O <=> CoA + Hexadecanoic acid (R01274, EC 3.1.2.22). Catalysed by palmitoyl-protein thioesterase: UCRPA7_3329.
* Palmitoyl-CoA + Retinol <=> CoA + Retinyl palmitate (R02367, EC 2.3.1.76). Catalysed by diacylglycerol O-acyltransferase 1: UCRPA7_366.
* Retinol <=> Retinal. Retinol + NAD+ <=> Retinal + NADH + H+ (R02124, EC 1.1.1.1). Catalysed by S-(hydroxymethyl)glutathione dehydrogenase / alcohol dehydrogenase: UCRPA7_7473; alcohol dehydrogenase, propanol-preferring: UCRPA7_249, UCRPA7_837.
* Links Retinol and Retinyl ester. Acyl-CoA + Retinol <=> CoA + Retinyl ester (R02366, EC 2.3.1.76). Catalysed by diacylglycerol O-acyltransferase 1: UCRPA7_366.
* 11-cis-Retinol <=> 11-cis-Retinyl palmitate. Palmitoyl-CoA + 11-cis-Retinol <=> CoA + 11-cis-Retinyl palmitate (R08381, EC 2.3.1.76). Catalysed by diacylglycerol O-acyltransferase 1: UCRPA7_366.
* CoA <=> Acyl-carrier protein. CoA + Apo-[acyl-carrier protein] <=> Adenosine 3',5'-bisphosphate + Acyl-carrier protein (R01625, EC 2.7.8.-). Catalysed by 4'-phosphopantetheinyl transferase: UCRPA7_8586.
* Hexadecanoyl-[acp] <=> Palmitoyl-CoA. Hexadecanoyl-[acp] + CoA <=> Palmitoyl-CoA + Acyl-carrier protein (R10700, EC 2.3.1.86). Catalysed by fatty acid synthase subunit beta, fungi type: UCRPA7_6807.
* Malonyl-CoA <=> Very-long-chain 3-oxoacyl-CoA. Very-long-chain acyl-CoA + Malonyl-CoA <=> Very-long-chain 3-oxoacyl-CoA + CO2 + CoA (R10825, EC 2.3.1.199). Catalysed by fatty acid elongase 3: UCRPA7_3775, UCRPA7_4209, UCRPA7_5833.
* Acetoacetyl-CoA <=> Acetoacetate. Succinyl-CoA + Acetoacetate <=> Succinate + Acetoacetyl-CoA (R00410, EC 2.8.3.5). Catalysed by 3-oxoacid CoA-transferase: UCRPA7_2524, UCRPA7_3259.
* Acetoacetyl-CoA <=> Acetoacetate. ATP + Acetoacetate + CoA <=> AMP + Diphosphate + Acetoacetyl-CoA (R01357, EC 6.2.1.16). Catalysed by acetoacetyl-CoA synthetase: UCRPA7_4262, UCRPA7_57, UCRPA7_6084.
* Acetoacetyl-CoA <=> (S)-3-Hydroxybutanoyl-CoA. (S)-3-Hydroxybutanoyl-CoA + NADP+ <=> Acetoacetyl-CoA + NADPH + H+ (R01976, EC 1.1.1.157). Catalysed by 3-hydroxybutyryl-CoA dehydrogenase: UCRPA7_6898.
* Episterol <=> 5,7,24(28)-Ergostatrienol. Episterol + 2 Ferrocytochrome b5 + Oxygen + 2 H+ <=> 5,7,24(28)-Ergostatrienol + 2 Ferricytochrome b5 + 2 H2O (R07505). Catalysed by Delta7-sterol 5-desaturase: UCRPA7_1625, UCRPA7_347.
* 24-Methylenecholesterol <=> 24-epi-Campesterol. 24-Methylenecholesterol + NADPH + H+ <=> 24-epi-Campesterol + NADP+ (R11096, EC 1.3.1.-). Catalysed by Delta24-sterol reductase: UCRPA7_4685.
* Carnosine <=> beta-Alanyl-N(pi)-methyl-L-histidine. S-Adenosyl-L-methionine + Carnosine <=> S-Adenosyl-L-homocysteine + beta-Alanyl-N(pi)-methyl-L-histidine (R02144, EC 2.1.1.22). Catalysed by carnosine N-methyltransferase: UCRPA7_1556.
* 3-Oxopropanoate <=> beta-Alanine. beta-Alanine + 2-Oxoglutarate <=> 3-Oxopropanoate + L-Glutamate (R00908, EC 2.6.1.19). Catalysed by 4-aminobutyrate aminotransferase / (S)-3-amino-2-methylpropionate transaminase: UCRPA7_2287, UCRPA7_6331.
* Propanoyl-CoA <=> 2-Methylacetoacetyl-CoA. Propanoyl-CoA + Acetyl-CoA <=> CoA + 2-Methylacetoacetyl-CoA (R00927, EC 2.3.1.16). Catalysed by acetyl-CoA acyltransferase 1: UCRPA7_2713, UCRPA7_4347, UCRPA7_5273.
* Propanoyl-CoA <=> Enzyme N6-(S-propyldihydrolipoyl)lysine. Propanoyl-CoA + Enzyme N6-(dihydrolipoyl)lysine <=> CoA + Enzyme N6-(S-propyldihydrolipoyl)lysine (R10998, EC 2.3.1.168). Catalysed by 2-oxoisovalerate dehydrogenase E2 component (dihydrolipoyl transacylase): UCRPA7_2421.
* L-Glutamate <=> L-Glutamine. L-Glutamine + H2O <=> L-Glutamate + Ammonia (R00256, EC 6.3.5.5). Catalysed by carbamoyl-phosphate synthase large subunit: UCRPA7_2447; carbamoyl-phosphate synthase small subunit: UCRPA7_2995; carbamoyl-phosphate synthase / aspartate carbamoyltransferase: UCRPA7_7878.
* 2-Oxoglutaramate <=> 2-Oxoglutarate. 2-Oxoglutaramate + H2O <=> 2-Oxoglutarate + Ammonia (R00269, EC 3.5.1.3). Catalysed by omega-amidase: UCRPA7_8918.
* 2-Oxoglutarate <=> L-Glutamate. 2 L-Glutamate + NAD+ <=> L-Glutamine + 2-Oxoglutarate + NADH + H+ (R00093, EC 1.4.1.14). Catalysed by glutamate synthase (NADH): UCRPA7_4478.
* L-Glutamate <=> (S)-1-Pyrroline-5-carboxylate. (S)-1-Pyrroline-5-carboxylate + NAD+ + 2 H2O <=> L-Glutamate + NADH + H+ (R00707, EC 1.2.1.88). Catalysed by 1-pyrroline-5-carboxylate dehydrogenase: UCRPA7_2373, UCRPA7_7427.
* 2-Oxoglutarate <=> L-Glutamate. L-Glutamate + NAD+ + H2O <=> 2-Oxoglutarate + Ammonia + NADH + H+ (R00243, EC 1.4.1.2). Catalysed by glutamate dehydrogenase: UCRPA7_3889.
* Glyoxylate <=> (4R)-4-Hydroxy-2-oxoglutarate. (4R)-4-Hydroxy-2-oxoglutarate <=> Pyruvate + Glyoxylate (R00471, EC 4.1.3.16). Catalysed by 4-hydroxy-2-oxoglutarate aldolase: UCRPA7_1105, UCRPA7_1858, UCRPA7_4535, UCRPA7_6686, UCRPA7_7278, UCRPA7_729, UCRPA7_7973.
* (4R)-4-Hydroxy-2-oxoglutarate <=> L-erythro-4-Hydroxyglutamate. L-erythro-4-Hydroxyglutamate + 2-Oxoglutarate <=> (4R)-4-Hydroxy-2-oxoglutarate + L-Glutamate (R05052, EC 2.6.1.1). Catalysed by aspartate aminotransferase, cytoplasmic: UCRPA7_625.
* L-erythro-4-Hydroxyglutamate <=> L-1-Pyrroline-3-hydroxy-5-carboxylate. L-1-Pyrroline-3-hydroxy-5-carboxylate + NAD+ + 2 H2O <=> L-erythro-4-Hydroxyglutamate + NADH + H+ (R04444, EC 1.2.1.88). Catalysed by 1-pyrroline-5-carboxylate dehydrogenase: UCRPA7_2373, UCRPA7_7427.
* L-erythro-4-Hydroxyglutamate <=> L-1-Pyrroline-3-hydroxy-5-carboxylate. L-1-Pyrroline-3-hydroxy-5-carboxylate + NADP+ + 2 H2O <=> L-erythro-4-Hydroxyglutamate + NADPH + H+ (R04445, EC 1.2.1.88). Catalysed by 1-pyrroline-5-carboxylate dehydrogenase: UCRPA7_2373, UCRPA7_7427.
* L-erythro-4-Hydroxyglutamate <=> L-4-Hydroxyglutamate semialdehyde. L-erythro-4-Hydroxyglutamate + NADH + H+ <=> L-4-Hydroxyglutamate semialdehyde + NAD+ + H2O (R05051, EC 1.2.1.88). Catalysed by 1-pyrroline-5-carboxylate dehydrogenase: UCRPA7_2373, UCRPA7_7427.
* L-Serine + Glyoxylate <=> Glycine + Hydroxypyruvate. L-Serine + Pyruvate <=> Hydroxypyruvate + L-Alanine (R00585, EC 2.6.1.51). Catalysed by alanine-glyoxylate transaminase / serine-glyoxylate transaminase / serine-pyruvate transaminase: UCRPA7_5087.
* Pyridoxine <=> Pyridoxine phosphate. ATP + Pyridoxine <=> ADP + Pyridoxine phosphate (R01909, EC 2.7.1.35). Catalysed by pyridoxine kinase: UCRPA7_7708.
* Glycine <=> L-Threonine. L-Threonine <=> Glycine + Acetaldehyde (R00751, EC 4.1.2.48). Catalysed by threonine aldolase: UCRPA7_2384.
* alpha-Aminopropiononitrile <=> Alanine. alpha-Aminopropiononitrile + 2 H2O <=> Alanine + Ammonia (R03542, EC 3.5.5.1). Catalysed by nitrilase: UCRPA7_1468, UCRPA7_1476.
* gamma-Amino-gamma-cyanobutanoate <=> Glutamate. gamma-Amino-gamma-cyanobutanoate + 2 H2O <=> Glutamate + Ammonia (R01887, EC 3.5.5.1). Catalysed by nitrilase: UCRPA7_1468, UCRPA7_1476.
* Pyruvate <=> (S)-Lactate. (S)-Lactate + 2 Ferricytochrome c <=> Pyruvate + 2 Ferrocytochrome c + 2 H+ (R00196, EC 1.1.2.3). Catalysed by L-lactate dehydrogenase (cytochrome): UCRPA7_6842, UCRPA7_8003.
* (S)-Lactate <=> Acetate. (S)-Lactate + Oxygen <=> Acetate + CO2 + H2O (R00319, EC 1.13.12.4). Catalysed by lactate 2-monooxygenase: UCRPA7_7665.
* Acetate <=> Acetyl-CoA. Acetyl-CoA + H2O <=> CoA + Acetate (R00227, EC 3.1.2.1). Catalysed by acetyl-CoA hydrolase: UCRPA7_8846.
* Acetate <=> Acetyl adenylate. ATP + Acetate <=> Diphosphate + Acetyl adenylate (R00316, EC 6.2.1.1). Catalysed by acetyl-CoA synthetase: UCRPA7_213.
* Acetyl adenylate <=> Acetyl-CoA. Acetyl adenylate + CoA <=> AMP + Acetyl-CoA (R00236, EC 6.2.1.1). Catalysed by acetyl-CoA synthetase: UCRPA7_213.
* Acetaldehyde <=> Acetate. Acetaldehyde + NAD+ + H2O <=> Acetate + NADH + H+ (R00710, EC 1.2.1.3). Catalysed by aldehyde dehydrogenase (NAD+): UCRPA7_3121, UCRPA7_3838, UCRPA7_3851, UCRPA7_4257, UCRPA7_8036, UCRPA7_861, UCRPA7_8857.
* (R)-Lactate <=> Methylglyoxal. (R)-Lactate <=> Methylglyoxal + H2O (R09796, EC 4.2.1.130). Catalysed by D-lactate dehydratase: UCRPA7_2911, UCRPA7_307.
* Pyruvate <=> (R)-Lactate. (R)-Lactate + 2 Ferricytochrome c <=> Pyruvate + 2 Ferrocytochrome c + 2 H+ (R00197, EC 1.1.2.4). Catalysed by D-lactate dehydrogenase (cytochrome): UCRPA7_2816, UCRPA7_5883.
* Pyruvate <=> Acetyl-CoA. Pyruvate + CoA + NAD+ <=> Acetyl-CoA + CO2 + NADH + H+ (R00209, EC 1.2.1.104). Catalysed by pyruvate dehydrogenase E1 component subunit alpha: UCRPA7_1424; pyruvate dehydrogenase E1 component subunit beta: UCRPA7_8730; dihydrolipoyl dehydrogenase: UCRPA7_1946; pyruvate dehydrogenase E2 component (dihydrolipoyllysine-residue acetyltransferase): UCRPA7_702.
* Pyruvate <=> (R)-Lactate. (R)-Lactate + NAD+ <=> Pyruvate + NADH + H+ (R00704, EC 1.1.1.28). Catalysed by D-lactate dehydrogenase: UCRPA7_2188.
* Pyruvate <=> L-Cysteine. L-Cysteine + H2O <=> Hydrogen sulfide + Pyruvate + Ammonia (R00782, EC 4.4.1.1, 4.4.1.13). Catalysed by cystathionine gamma-lyase: UCRPA7_1083; cysteine-S-conjugate beta-lyase: UCRPA7_2971.
* L-Cystine <=> Thiocysteine. L-Cystine + H2O <=> Pyruvate + Ammonia + Thiocysteine (R02408, EC 4.4.1.1, 4.4.1.13). Catalysed by cystathionine gamma-lyase: UCRPA7_1083; cysteine-S-conjugate beta-lyase: UCRPA7_2971.
* L-Cysteate <=> 3-Sulfopyruvate. L-Cysteate + 2-Oxoglutarate <=> 3-Sulfopyruvate + L-Glutamate (R02433, EC 2.6.1.1). Catalysed by aspartate aminotransferase, cytoplasmic: UCRPA7_625.
* Pyruvate <=> Mercaptopyruvate. Mercaptopyruvate + Thioredoxin <=> Hydrogen sulfide + Pyruvate + Thioredoxin disulfide (R03105, EC 2.8.1.2). Catalysed by thiosulfate/3-mercaptopyruvate sulfurtransferase: UCRPA7_2107.
* 3-Sulfinylpyruvate <=> 3-Sulfino-L-alanine. 3-Sulfino-L-alanine + 2-Oxoglutarate <=> 3-Sulfinylpyruvate + L-Glutamate (R02619, EC 2.6.1.1). Catalysed by aspartate aminotransferase, cytoplasmic: UCRPA7_625.
* L-Cysteine + [Enzyme]-cysteine <=> [Enzyme]-S-sulfanylcysteine. [Enzyme]-cysteine + L-Cysteine <=> [Enzyme]-S-sulfanylcysteine + L-Alanine (R07460, EC 2.8.1.7). Catalysed by cysteine desulfurase: UCRPA7_1816.
* 3-Sulfino-L-alanine <=> Hypotaurine. 3-Sulfino-L-alanine <=> Hypotaurine + CO2 (R02466, EC 4.1.1.15). Catalysed by glutamate decarboxylase: UCRPA7_4839, UCRPA7_8196.
* Taurine <=> L-Cysteate. L-Cysteate <=> Taurine + CO2 (R01682, EC 4.1.1.15). Catalysed by glutamate decarboxylase: UCRPA7_4839, UCRPA7_8196.
* Hypotaurine <=> Taurine. Hypotaurine + NADPH + H+ + Oxygen <=> Taurine + NADP+ + H2O (R12959, EC 1.8.1.-). Catalysed by dimethylaniline monooxygenase (N-oxide forming) / hypotaurine monooxygenase: UCRPA7_5257, UCRPA7_8533, UCRPA7_8861.
* Pyruvate <=> (R)-Lactate. Pyruvate + (R)-2-Hydroxyglutarate <=> (R)-Lactate + 2-Oxoglutarate (R11593, EC 1.1.99.40). Catalysed by (R)-2-hydroxyglutarate---pyruvate transhydrogenase: UCRPA7_2227.
* Mercaptopyruvate <=> L-Cysteine. L-Cysteine + 2-Oxoglutarate <=> Mercaptopyruvate + Glutamate (R00896, EC 2.6.1.1). Catalysed by aspartate aminotransferase, cytoplasmic: UCRPA7_625.
* Phosphoenolpyruvate <=> Pyruvate. Nucleoside triphosphate + Pyruvate <=> NDP + Phosphoenolpyruvate (R02320, EC 2.7.1.40). Catalysed by pyruvate kinase: UCRPA7_3816.
* Oxaloacetate <=> L-Aspartate. L-Aspartate + H2O + Oxygen <=> Oxaloacetate + Ammonia + Hydrogen peroxide (R00357, EC 1.4.3.2). Catalysed by L-amino-acid oxidase: UCRPA7_426.
* Glyoxylate <=> Glycolate. Glycolate + NAD+ <=> Glyoxylate + NADH + H+ (R00717, EC 1.1.1.26). Catalysed by glyoxylate reductase: UCRPA7_6291, UCRPA7_8663.
* 2-Oxoglutarate <=> Succinyl-CoA. 2-Oxoglutarate + CoA + NAD+ <=> Succinyl-CoA + CO2 + NADH + H+ (R08549, EC 1.2.1.105). Catalysed by 2-oxoglutarate dehydrogenase E1 component: UCRPA7_159; dihydrolipoyl dehydrogenase: UCRPA7_1946; 2-oxoglutarate dehydrogenase E2 component (dihydrolipoamide succinyltransferase): UCRPA7_1965.
* trans,trans-Farnesyl diphosphate <=> Squalene. 2 trans,trans-Farnesyl diphosphate + NADPH + H+ <=> Squalene + 2 Diphosphate + NADP+ (R06223, EC 2.5.1.21). Catalysed by farnesyl-diphosphate farnesyltransferase: UCRPA7_2120.
* Lanosterol <=> 4,4-Dimethyl-5alpha-cholesta-8,14,24-trien-3beta-ol. Lanosterol + 6 Reduced ferredoxin + 6 H+ + 3 Oxygen <=> 4,4-Dimethyl-5alpha-cholesta-8,14,24-trien-3beta-ol + Formate + 6 Oxidized ferredoxin + 4 H2O (R12323, EC 1.14.15.36). Catalysed by sterol 14alpha-demethylase: UCRPA7_2412, UCRPA7_7986, UCRPA7_8689.
* Zymosterol <=> 5alpha-Cholesta-7,24-dien-3beta-ol (R04804, EC 5.3.3.5). Catalysed by cholestenol Delta-isomerase: UCRPA7_8122.
* Desmosterol <=> Cholesterol. Cholesterol + NADP+ <=> Desmosterol + H+ + NADPH (R01457, EC 1.3.1.72). Catalysed by Delta24-sterol reductase: UCRPA7_4685.
* 7-Dehydrodesmosterol <=> 7-Dehydrocholesterol. 7-Dehydrodesmosterol + NADPH + H+ <=> 7-Dehydrocholesterol + NADP+ (R07507, EC 1.3.1.72). Catalysed by Delta24-sterol reductase: UCRPA7_4685.
* 5'-Methylthioadenosine <=> 5'-S-Methyl-5'-thioinosine. 5'-Methylthioadenosine + H2O <=> 5'-S-Methyl-5'-thioinosine + Ammonia (R09660, EC 3.5.4.31). Catalysed by 5-methylthioadenosine/S-adenosylhomocysteine deaminase: UCRPA7_571.
* Succinate semialdehyde <=> 2,4-Dihydroxyhept-2-enedioate. Succinate semialdehyde + Pyruvate <=> 2,4-Dihydroxyhept-2-enedioate (R01647, EC 4.1.2.52). Catalysed by 4-hydroxy-2-oxoheptanedioate aldolase: UCRPA7_3473, UCRPA7_8838.
* Lathosterol <=> 5alpha-Cholesta-7,24-dien-3beta-ol. Lathosterol + NADP+ <=> 5alpha-Cholesta-7,24-dien-3beta-ol + NADPH + H+ (R05703, EC 1.3.1.72). Catalysed by Delta24-sterol reductase: UCRPA7_4685.
* 2-Methylpropanoyl-CoA <=> 2-Methylprop-2-enoyl-CoA. 2-Methylpropanoyl-CoA + Acceptor <=> 2-Methylprop-2-enoyl-CoA + Reduced acceptor (R02661, EC 1.3.8.5, 1.3.8.7). Catalysed by acyl-CoA dehydrogenase: UCRPA7_3836, UCRPA7_5802, UCRPA7_8022; short-chain 2-methylacyl-CoA dehydrogenase: UCRPA7_8128.
* 2-Methylprop-2-enoyl-CoA <=> (S)-3-Hydroxyisobutyryl-CoA. 2-Methylprop-2-enoyl-CoA + H2O <=> (S)-3-Hydroxyisobutyryl-CoA (R04224, EC 4.2.1.17). Catalysed by enoyl-CoA hydratase: UCRPA7_2237.
* (S)-3-Hydroxyisobutyryl-CoA <=> (S)-3-Hydroxyisobutyrate. (S)-3-Hydroxyisobutyryl-CoA + H2O <=> CoA + (S)-3-Hydroxyisobutyrate (R05064, EC 3.1.2.4). Catalysed by 3-hydroxyisobutyryl-CoA hydrolase: UCRPA7_6892.
* (S)-3-Hydroxyisobutyrate <=> (S)-Methylmalonate semialdehyde. (S)-3-Hydroxyisobutyrate + NAD+ <=> (S)-Methylmalonate semialdehyde + NADH + H+ (R05066, EC 1.1.1.31). Catalysed by 3-hydroxyisobutyrate dehydrogenase: UCRPA7_7087; 3-hydroxyisobutyrate/3-hydroxypropionate dehydrogenase: UCRPA7_2168, UCRPA7_8112.
* (S)-Methylmalonate semialdehyde <=> Propanoyl-CoA. (S)-Methylmalonate semialdehyde + CoA + NAD+ <=> Propanoyl-CoA + CO2 + NADH + H+ (R00935, EC 1.2.1.27). Catalysed by malonate-semialdehyde dehydrogenase (acetylating) / methylmalonate-semialdehyde dehydrogenase: UCRPA7_7725.
* (S)-Methylmalonate semialdehyde <=> Methylmalonate. (S)-Methylmalonate semialdehyde + NAD+ + H2O <=> Methylmalonate + NADH + H+ (R03869, EC 1.2.1.3). Catalysed by aldehyde dehydrogenase (NAD+): UCRPA7_3121, UCRPA7_3838, UCRPA7_3851, UCRPA7_4257, UCRPA7_8036, UCRPA7_861, UCRPA7_8857.
* (S)-Methylmalonate semialdehyde <=> L-3-Aminoisobutanoate. L-3-Aminoisobutanoate + 2-Oxoglutarate <=> (S)-Methylmalonate semialdehyde + L-Glutamate (R04188, EC 2.6.1.22). Catalysed by 4-aminobutyrate aminotransferase / (S)-3-amino-2-methylpropionate transaminase: UCRPA7_2287, UCRPA7_6331.
* 2-Methylpropanoyl-CoA <=> [Dihydrolipoyllysine-residue (2-methylpropanoyl)transferase] S-(2-methylpropanoyl)dihydrolipoyllysine. 2-Methylpropanoyl-CoA + Enzyme N6-(dihydrolipoyl)lysine <=> CoA + [Dihydrolipoyllysine-residue (2-methylpropanoyl)transferase] S-(2-methylpropanoyl)dihydrolipoyllysine (R02662, EC 2.3.1.168). Catalysed by 2-oxoisovalerate dehydrogenase E2 component (dihydrolipoyl transacylase): UCRPA7_2421.
* (9Z,12Z,15Z)-Octadecatrienoic acid <=> Phosphatidylcholine. Phosphatidylcholine + H2O <=> 1-Acyl-sn-glycero-3-phosphocholine + (9Z,12Z,15Z)-Octadecatrienoic acid (R07859, EC 3.1.1.4). Catalysed by TAG lipase / steryl ester hydrolase / phospholipase A2 / LPA acyltransferase: UCRPA7_2155; cytosolic phospholipase A2: UCRPA7_462.
* Phosphatidylcholine <=> Phosphatidate. Phosphatidylcholine + H2O <=> Phosphatidate + Choline (R01310, EC 3.1.4.4). Catalysed by phospholipase D1/2: UCRPA7_1019, UCRPA7_7050, UCRPA7_8087.
* Phenylpyruvate <=> 2-Hydroxyphenylacetate. Phenylpyruvate + Oxygen <=> 2-Hydroxyphenylacetate + CO2 (R01372, EC 1.13.11.27). Catalysed by 4-hydroxyphenylpyruvate dioxygenase: UCRPA7_4423.
* L-Phenylalanine <=> Phenylpyruvate. L-Phenylalanine + H2O + Oxygen <=> Phenylpyruvate + Ammonia + Hydrogen peroxide (R00689, EC 1.4.3.2). Catalysed by L-amino-acid oxidase: UCRPA7_426.
* 2-Phenylacetamide <=> Phenylacetic acid. 2-Phenylacetamide + H2O <=> Phenylacetic acid + Ammonia (R02540, EC 3.5.1.4). Catalysed by amidase: UCRPA7_1097, UCRPA7_1337, UCRPA7_2466, UCRPA7_2787, UCRPA7_3139, UCRPA7_4990, UCRPA7_5677, UCRPA7_6242, UCRPA7_7314, UCRPA7_7333, UCRPA7_7754, UCRPA7_8157.
* 2,5-Dihydroxybenzoate <=> Maleylpyruvate. 2,5-Dihydroxybenzoate + Oxygen <=> Maleylpyruvate (R02656, EC 1.13.11.4). Catalysed by gentisate 1,2-dioxygenase: UCRPA7_2080.
* 3-Fumarylpyruvate <=> Fumarate + Pyruvate. 3-Fumarylpyruvate + H2O <=> Fumarate + Pyruvate (R01085, EC 3.7.1.5). Catalysed by acylpyruvate hydrolase: UCRPA7_6568.
* L-Phenylalanine <=> 2-Phenylacetamide. L-Phenylalanine + Oxygen <=> 2-Phenylacetamide + CO2 (R00698, EC 1.11.1.21). Catalysed by catalase-peroxidase: UCRPA7_8066.
* L-Phenylalanine <=> Phenethylamine. L-Phenylalanine <=> Phenethylamine + CO2 (R00699, EC 4.1.1.28). Catalysed by aromatic-L-amino-acid/L-tryptophan decarboxylase: UCRPA7_7909.
* L-Tyrosine + 3,4-Dihydroxy-L-phenylalanine <=> Dopaquinone. 3,4-Dihydroxy-L-phenylalanine + L-Tyrosine + Oxygen <=> Dopaquinone + 3,4-Dihydroxy-L-phenylalanine + H2O (R02078, EC 1.14.18.1). Catalysed by tyrosinase: UCRPA7_237, UCRPA7_2909, UCRPA7_3211, UCRPA7_3344, UCRPA7_371, UCRPA7_4229, UCRPA7_5596, UCRPA7_6194, UCRPA7_7423.
* Mandelonitrile <=> Prunasin. Prunasin + H2O <=> Mandelonitrile + D-Glucose (R02558, EC 3.2.1.21). Catalysed by beta-glucosidase: UCRPA7_6240; beta-glucosidase: UCRPA7_1291, UCRPA7_2282, UCRPA7_2554, UCRPA7_2913, UCRPA7_3188, UCRPA7_3215, UCRPA7_3236, UCRPA7_3331, UCRPA7_3697, UCRPA7_4649, UCRPA7_6480, UCRPA7_6963, UCRPA7_7757, UCRPA7_8409, UCRPA7_8915, UCRPA7_964, UCRPA7_97.
* Prunasin <=> Amygdalin. Prunasin + D-Glucose <=> Amygdalin + H2O (R02985, EC 3.2.1.21). Catalysed by beta-glucosidase: UCRPA7_6240; beta-glucosidase: UCRPA7_1291, UCRPA7_2282, UCRPA7_2554, UCRPA7_2913, UCRPA7_3188, UCRPA7_3215, UCRPA7_3236, UCRPA7_3331, UCRPA7_3697, UCRPA7_4649, UCRPA7_6480, UCRPA7_6963, UCRPA7_7757, UCRPA7_8409, UCRPA7_8915, UCRPA7_964, UCRPA7_97.
* Caffeate <=> Caffeoyl-CoA. ATP + Caffeate + CoA <=> AMP + Diphosphate + Caffeoyl-CoA (R01943, EC 6.2.1.12). Catalysed by 4-coumarate--CoA ligase: UCRPA7_3120, UCRPA7_3840, UCRPA7_5179.
* Isoquercitrin <=> Rutin. Rutin + H2O <=> Isoquercitrin + beta-L-Rhamnose (R13063, EC 3.2.1.40). Catalysed by alpha-L-rhamnosidase: UCRPA7_8651.
* Quercetin <=> Isoquercitrin. Isoquercitrin + H2O <=> Quercetin + beta-D-Glucose (R13065, EC 3.2.1.21). Catalysed by beta-glucosidase: UCRPA7_1291, UCRPA7_2282, UCRPA7_2554, UCRPA7_2913, UCRPA7_3188, UCRPA7_3215, UCRPA7_3236, UCRPA7_3331, UCRPA7_3697, UCRPA7_4649, UCRPA7_6480, UCRPA7_6963, UCRPA7_7757, UCRPA7_8409, UCRPA7_8915, UCRPA7_964, UCRPA7_97.
* Ferulate <=> Feruloyl-CoA. ATP + Ferulate + CoA <=> AMP + Diphosphate + Feruloyl-CoA (R02194, EC 6.2.1.12). Catalysed by 4-coumarate--CoA ligase: UCRPA7_3120, UCRPA7_3840, UCRPA7_5179.
* Sinapate <=> Sinapoyl-CoA. ATP + Sinapate + CoA <=> AMP + Diphosphate + Sinapoyl-CoA (R02221, EC 6.2.1.12). Catalysed by 4-coumarate--CoA ligase: UCRPA7_3120, UCRPA7_3840, UCRPA7_5179.
* 5-Hydroxyferulic acid <=> 5-Hydroxyferuloyl-CoA. 5-Hydroxyferulic acid + CoA + ATP <=> 5-Hydroxyferuloyl-CoA + AMP + Diphosphate (R06583, EC 6.2.1.12). Catalysed by 4-coumarate--CoA ligase: UCRPA7_3120, UCRPA7_3840, UCRPA7_5179.
* 4-Coumaryl alcohol <=> p-Hydroxyphenyl lignin (R04007, EC 1.11.1.21). Catalysed by catalase-peroxidase: UCRPA7_8066.
* Coniferyl alcohol <=> Guaiacyl lignin (R02596, EC 1.11.1.21). Catalysed by catalase-peroxidase: UCRPA7_8066.
* Sinapyl alcohol <=> Syringyl lignin (R03919, EC 1.11.1.21). Catalysed by catalase-peroxidase: UCRPA7_8066.
* D-Ribulose 5-phosphate <=> D-Ribulose. ATP + D-Ribulose <=> ADP + D-Ribulose 5-phosphate (R01526, EC 2.7.1.47). Catalysed by D-ribulokinase: UCRPA7_4453.
* GMP <=> GDP. GDP + H2O <=> GMP + Orthophosphate (R00328, EC 3.6.1.5). Catalysed by Golgi apyrase: UCRPA7_547.
* GDP <=> GTP. GTP + H2O <=> GDP + Orthophosphate (R00335, EC 3.6.1.5). Catalysed by Golgi apyrase: UCRPA7_547.
* Guanosine 3'-diphosphate 5'-triphosphate <=> Guanosine 3',5'-bis(diphosphate). Guanosine 3'-diphosphate 5'-triphosphate + H2O <=> Guanosine 3',5'-bis(diphosphate) + Orthophosphate (R03409, EC 3.6.1.11). Catalysed by exopolyphosphatase: UCRPA7_1990.
* GDP <=> GTP. GTP + Pyruvate <=> GDP + Phosphoenolpyruvate (R00430, EC 2.7.1.40). Catalysed by pyruvate kinase: UCRPA7_3816.
* GTP <=> 3',5'-Cyclic GMP. GTP <=> 3',5'-Cyclic GMP + Diphosphate (R00434, EC 4.6.1.1). Catalysed by adenylate cyclase: UCRPA7_6494.
* Xanthosine 5'-phosphate <=> Xanthosine. Xanthosine 5'-phosphate + H2O <=> Xanthosine + Orthophosphate (R02719, EC 3.1.3.5). Catalysed by 5'/3'-nucleotidase: UCRPA7_3370.
* 1,7-Dimethylxanthine <=> 1,7-Dimethyluric acid. 1,7-Dimethylxanthine + Oxygen + H2O <=> 1,7-Dimethyluric acid + Hydrogen peroxide (R07977, EC 1.17.3.2). Catalysed by xanthine dehydrogenase/oxidase: UCRPA7_4126, UCRPA7_883.
* dGTP <=> dGMP. dGTP + H2O <=> dGMP + Diphosphate (R01855, EC 3.6.1.-). Catalysed by XTP/dITP diphosphohydrolase: UCRPA7_8362.
* Deoxyguanosine <=> dGMP. dGMP + H2O <=> Deoxyguanosine + Orthophosphate (R01968, EC 3.1.3.5, 3.1.3.89). Catalysed by 5'/3'-nucleotidase: UCRPA7_3370; 5'-deoxynucleotidase: UCRPA7_5654.
* Dihydrofolate <=> Folate. Dihydrofolate + NAD+ <=> Folate + NADH + H+ (R02235, EC 1.5.1.3). Catalysed by dihydrofolate reductase: UCRPA7_30.
* Folate <=> Tetrahydrofolate. Tetrahydrofolate + 2 NAD+ <=> Folate + 2 NADH + 2 H+ (R00937, EC 1.5.1.3). Catalysed by dihydrofolate reductase: UCRPA7_30.
* Tetrahydrofolate <=> 10-Formyltetrahydrofolate. 10-Formyltetrahydrofolate + H2O <=> Formate + Tetrahydrofolate (R00944, EC 3.5.1.10). Catalysed by formyltetrahydrofolate deformylase: UCRPA7_431.
* 5,10-Methylenetetrahydrofolate <=> 5-Methyltetrahydrofolate. 5-Methyltetrahydrofolate + NADP+ <=> 5,10-Methylenetetrahydrofolate + NADPH + H+ (R01224, EC 1.5.1.53). Catalysed by methylenetetrahydrofolate reductase (NADPH): UCRPA7_3085, UCRPA7_6818.
* Folinic acid <=> 5,10-Methenyltetrahydrofolate. ATP + Folinic acid + H+ <=> ADP + Orthophosphate + 5,10-Methenyltetrahydrofolate (R02301, EC 6.3.3.2). Catalysed by 5-formyltetrahydrofolate cyclo-ligase: UCRPA7_1379.
* Tetrahydrofolate <=> 10-Formyltetrahydrofolate. L-Methionyl-tRNA + 10-Formyltetrahydrofolate <=> Tetrahydrofolate + N-Formylmethionyl-tRNA (R03940, EC 2.1.2.9). Catalysed by methionyl-tRNA formyltransferase: UCRPA7_4150.
* Tetrahydrofolate <=> 5,10-Methenyltetrahydrofolate. 5'-Phosphoribosylglycinamide + 5,10-Methenyltetrahydrofolate + H2O <=> 5'-Phosphoribosyl-N-formylglycinamide + Tetrahydrofolate (R04326, EC 2.1.2.2). Catalysed by phosphoribosylglycinamide formyltransferase: UCRPA7_7620.
* Folate <=> Tetrahydrofolate. Tetrahydrofolate + 2 NADP+ <=> Folate + 2 NADPH + 2 H+ (R00940, EC 1.5.1.3). Catalysed by dihydrofolate reductase: UCRPA7_30.
* Dihydrofolate <=> Folate. Dihydrofolate + NADP+ <=> Folate + NADPH + H+ (R02236, EC 1.5.1.3). Catalysed by dihydrofolate reductase: UCRPA7_30.
* L-Methionine <=> 4-Methylthio-2-oxobutanoic acid. L-Methionine + H2O + Oxygen <=> 4-Methylthio-2-oxobutanoic acid + Ammonia + Hydrogen peroxide (R00648, EC 1.4.3.2). Catalysed by L-amino-acid oxidase: UCRPA7_426.
* Thiosulfate <=> Sulfite. Thiosulfate + Cyanide ion <=> Sulfite + Thiocyanate (R01931, EC 2.8.1.1). Catalysed by thiosulfate/3-mercaptopyruvate sulfurtransferase: UCRPA7_2107.
* Sulfate <=> Adenylyl sulfate. ADP + Sulfate <=> Orthophosphate + Adenylyl sulfate (R00530, EC 2.7.7.5). Catalysed by sulfate adenylyltransferase (ADP) / ATP adenylyltransferase: UCRPA7_2347.
* Adenylyl sulfate <=> P1,P4-Bis(5'-adenosyl)tetraphosphate. Adenylyl sulfate + ATP <=> Sulfate + P1,P4-Bis(5'-adenosyl)tetraphosphate (R01618, EC 2.7.7.53). Catalysed by sulfate adenylyltransferase (ADP) / ATP adenylyltransferase: UCRPA7_2347.
* ADP <=> AMP. ADP + H2O <=> AMP + Orthophosphate (R00122, EC 3.6.1.5). Catalysed by Golgi apyrase: UCRPA7_547.
* AMP <=> Adenosine. ATP + Adenosine <=> ADP + AMP (R00185, EC 2.7.1.20). Catalysed by adenosine kinase: UCRPA7_1682.
* AMP <=> Adenine. AMP + Diphosphate <=> Adenine + 5-Phospho-alpha-D-ribose 1-diphosphate (R00190, EC 2.4.2.7). Catalysed by adenine phosphoribosyltransferase: UCRPA7_6133.
* P1,P4-Bis(5'-adenosyl)tetraphosphate <=> ADP. ADP + ATP <=> Orthophosphate + P1,P4-Bis(5'-adenosyl)tetraphosphate (R00126, EC 2.7.7.53). Catalysed by sulfate adenylyltransferase (ADP) / ATP adenylyltransferase: UCRPA7_2347.
* ATP <=> 3',5'-Cyclic AMP. ATP <=> 3',5'-Cyclic AMP + Diphosphate (R00089, EC 4.6.1.1). Catalysed by adenylate cyclase: UCRPA7_6494.
* dATP <=> dADP. dATP + Pyruvate <=> dADP + Phosphoenolpyruvate (R01138, EC 2.7.1.40). Catalysed by pyruvate kinase: UCRPA7_3816.
* dADP <=> dAMP. ATP + dAMP <=> ADP + dADP (R01547, EC 2.7.4.3). Catalysed by adenylate kinase: UCRPA7_4084; adenylate kinase: UCRPA7_8361.
* dAMP <=> Deoxyadenosine. dAMP + H2O <=> Deoxyadenosine + Orthophosphate (R02088, EC 3.1.3.5, 3.1.3.89). Catalysed by 5'/3'-nucleotidase: UCRPA7_3370; 5'-deoxynucleotidase: UCRPA7_5654.
* Deoxyadenosine <=> Deoxyinosine. Deoxyadenosine + H2O <=> Deoxyinosine + Ammonia (R02556, EC 3.5.4.4). Catalysed by adenosine deaminase: UCRPA7_3545, UCRPA7_4714; adenosine deaminase CECR1: UCRPA7_1819, UCRPA7_3191, UCRPA7_5200.
* Sulfite <=> Sulfate. Sulfite + Oxygen + H2O <=> Sulfate + Hydrogen peroxide (R00533, EC 1.8.3.1). Catalysed by sulfite oxidase: UCRPA7_2139, UCRPA7_7293.
* Hydrogen sulfide <=> S-Sulfanylglutathione. Hydrogen sulfide + Glutathione + Quinone <=> S-Sulfanylglutathione + Hydroquinone (R11929, EC 1.8.5.8). Catalysed by eukaryotic sulfide quinone oxidoreductase: UCRPA7_3713, UCRPA7_4975.
* 1-(5'-Phosphoribosyl)-5-amino-4-imidazolecarboxamide <=> 5-Amino-4-imidazolecarboxyamide. 1-(5'-Phosphoribosyl)-5-amino-4-imidazolecarboxamide + Diphosphate <=> 5-Amino-4-imidazolecarboxyamide + 5-Phospho-alpha-D-ribose 1-diphosphate (R04378, EC 2.4.2.7). Catalysed by adenine phosphoribosyltransferase: UCRPA7_6133.
* Hypoxanthine <=> Adenine. Adenine + H2O <=> Hypoxanthine + Ammonia (R01244, EC 3.5.4.2). Catalysed by adenine deaminase: UCRPA7_8195.
* 3-Methyl-2-oxobutanoic acid <=> [Dihydrolipoyllysine-residue (2-methylpropanoyl)transferase] S-(2-methylpropanoyl)dihydrolipoyllysine. 3-Methyl-2-oxobutanoic acid + Enzyme N6-(lipoyl)lysine <=> [Dihydrolipoyllysine-residue (2-methylpropanoyl)transferase] S-(2-methylpropanoyl)dihydrolipoyllysine + CO2 (R01701, EC 1.2.4.4). Catalysed by 2-oxoisovalerate dehydrogenase E1 component subunit alpha: UCRPA7_7321; 2-oxoisovalerate dehydrogenase E1 component subunit beta: UCRPA7_2689.
* 2-Oxobutanoate <=> 2-(alpha-Hydroxypropyl)thiamine diphosphate. 2-Oxobutanoate + Thiamin diphosphate <=> 2-(alpha-Hydroxypropyl)thiamine diphosphate + CO2 (R10996, EC 1.2.4.4). Catalysed by 2-oxoisovalerate dehydrogenase E1 component subunit alpha: UCRPA7_7321; 2-oxoisovalerate dehydrogenase E1 component subunit beta: UCRPA7_2689.
* 2-(alpha-Hydroxypropyl)thiamine diphosphate <=> Enzyme N6-(S-propyldihydrolipoyl)lysine. 2-(alpha-Hydroxypropyl)thiamine diphosphate + Enzyme N6-(lipoyl)lysine <=> Enzyme N6-(S-propyldihydrolipoyl)lysine + Thiamin diphosphate (R10997, EC 1.2.4.4). Catalysed by 2-oxoisovalerate dehydrogenase E1 component subunit alpha: UCRPA7_7321; 2-oxoisovalerate dehydrogenase E1 component subunit beta: UCRPA7_2689.
* (S)-3-Methyl-2-oxopentanoic acid <=> [Dihydrolipoyllysine-residue (2-methylpropanoyl)transferase] S-(2-methylbutanoyl)dihydrolipoyllysine. (S)-3-Methyl-2-oxopentanoic acid + Enzyme N6-(lipoyl)lysine <=> [Dihydrolipoyllysine-residue (2-methylpropanoyl)transferase] S-(2-methylbutanoyl)dihydrolipoyllysine + CO2 (R04225, EC 1.2.4.4). Catalysed by 2-oxoisovalerate dehydrogenase E1 component subunit alpha: UCRPA7_7321; 2-oxoisovalerate dehydrogenase E1 component subunit beta: UCRPA7_2689.
* (S)-2-Methylbutanoyl-CoA <=> [Dihydrolipoyllysine-residue (2-methylpropanoyl)transferase] S-(2-methylbutanoyl)dihydrolipoyllysine. (S)-2-Methylbutanoyl-CoA + Enzyme N6-(dihydrolipoyl)lysine <=> CoA + [Dihydrolipoyllysine-residue (2-methylpropanoyl)transferase] S-(2-methylbutanoyl)dihydrolipoyllysine (R03174, EC 2.3.1.168). Catalysed by 2-oxoisovalerate dehydrogenase E2 component (dihydrolipoyl transacylase): UCRPA7_2421.
* D-Fructose <=> D-Fructose 6-phosphate. ATP + D-Fructose <=> ADP + D-Fructose 6-phosphate (R00760, EC 2.7.1.1). Catalysed by hexokinase: UCRPA7_1232, UCRPA7_4654, UCRPA7_8591.
* D-Fructose 1-phosphate <=> Glycerone phosphate. D-Fructose 1-phosphate <=> Glycerone phosphate + D-Glyceraldehyde (R02568, EC 4.1.2.13). Catalysed by fructose-bisphosphate aldolase, class II: UCRPA7_2032, UCRPA7_438, UCRPA7_7088.
* alpha-D-Glucose <=> beta-D-Glucose (R01602, EC 5.1.3.3). Catalysed by aldose 1-epimerase: UCRPA7_2095, UCRPA7_5132, UCRPA7_7163, UCRPA7_8900.
* beta-D-Glucose <=> beta-D-Glucose 6-phosphate. ATP + beta-D-Glucose <=> ADP + beta-D-Glucose 6-phosphate (R01600, EC 2.7.1.1). Catalysed by hexokinase: UCRPA7_1232, UCRPA7_4654, UCRPA7_8591.
